EMBL GEMs Anaerobacillus macyae DSM 16346: Glyoxylate Metabolism
Organism: Anaerobacillus macyae DSM 16346
3 reactions and 2 genes.
The model file names no subsystems; reactions are grouped by the subsystem or pathway that their identifiers have in BiGG, VMH, KEGG or MetaCyc, so a group may be only a fragment of its pathway.

reaction | equation | compartment | EC | gene rule | PMID
Glycerate kinase | ATP + (R)-Glycerate → 3-Phospho-D-glycerate + ADP + H+ | cytosol | 2.7.1.31 | PQ475_RS18720 [WP_048311640_1] | -
Glycolate dehydrogenase (NAD) | Glyoxylate + H+ + NADH → Glycolate + NAD+ | cytosol | 1.1.1.79 | PQ475_RS19215 [WP_048311548_1] | -
Glycolate dehydrogenase (NADP) | Glyoxylate + H+ + NADPH → Glycolate + NADP+ | cytosol | 1.1.1.79 | PQ475_RS19215 [WP_048311548_1] | -

Genes: PQ475_RS18720, PQ475_RS19215